One carbon pool by folate in Bacteroides stercoris
Subsystem of 46506.0 (lanl/friendlyNets), a genome-scale metabolic model of Bacteroides stercoris. It holds 10 reactions and 8 genes.
The model file names no subsystems; reactions are grouped by the subsystem or pathway that their identifiers have in BiGG, VMH, KEGG or MetaCyc, so a group may be only a fragment of its pathway.

1. 5-methyltetrahydrofolate:NADP+ oxidoreductase (rxn00910_c0), EC 1.5.1.20
   NADP + 5-Methyltetrahydrofolate ⇌ NADPH + 5-10-Methylenetetrahydrofolate + H+  (cytosol)
   Genes: UBE39981.1

2. 5,10-methylenetetrahydrofolate:NADP+ oxidoreductase (rxn00907_c0), EC 1.5.1.5
   NADP + 5-10-Methylenetetrahydrofolate ⇌ 5-10-Methenyltetrahydrofolate + NADPH  (cytosol)
   Genes: UBE42194.1

3. 5,10-Methenyltetrahydrofolate 5-hydrolase(decyclizing) (rxn01211_c0), EC 3.5.4.9
   H2O + 5-10-Methenyltetrahydrofolate ⇌ H+ + 10-Formyltetrahydrofolate  (cytosol)
   Genes: UBE42194.1

4. 5-Formiminotetrahydrofolate ammonia-lyase (cyclizing) (rxn01654_c0), EC 4.3.1.4
   NH3 + 5-10-Methenyltetrahydrofolate → 5-Formiminotetrahydrofolate + 2 H+  (cytosol)
   Genes: UBE40018.1

5. rxn03005 (rxn03005_c0), EC 2.1.2.2
   N-Formyl-GAR + 2 H+ + Tetrahydrofolate ⇌ GAR + H2O + 5-10-Methenyltetrahydrofolate  (cytosol)
   Genes: UBE40406.1

6. S-Aminomethyldihydrolipoylprotein:(6S)-tetrahydrofolate aminomethyltransferase (ammonia-forming) (rxn01652_c0), EC 2.1.2.10
   H2O + 5-10-Methenyltetrahydrofolate ⇌ H+ + 5-Formyltetrahydrofolate  (cytosol)
   Genes: UBE41708.1

7. 5-Formyltetrahydrofolate cyclo-ligase (ADP-forming) (rxn01653_c0), EC 6.3.3.2
   5-Formyltetrahydrofolate + ATP → ADP + Phosphate + 5-10-Methenyltetrahydrofolate  (cytosol)
   Genes: UBE41024.1

8. Formate:tetrahydrofolate ligase (ADP-forming) (rxn00690_c0), EC 6.3.4.3
   ATP + Formate + Tetrahydrofolate → ADP + Phosphate + 10-Formyltetrahydrofolate  (cytosol)
   Genes: UBE41707.1

9. 5,6,7,8-Tetrahydrofolate:NADP+ oxidoreductase (rxn00686_c0), EC 1.5.1.3
   NADP + Tetrahydrofolate ⇌ NADPH + H+ + Dihydrofolate  (cytosol)
   Genes: UBE42624.1

10. Dihydrofolate:NADP+ oxidoreductase (rxn01602_c0), EC 1.5.1.3
   Dihydrofolate + NADP ⇌ Folate + NADPH + H+  (cytosol)
   Genes: UBE42624.1

Genes: UBE39981.1, UBE42194.1, UBE40018.1, UBE41024.1, UBE41707.1, UBE40406.1, UBE41708.1, UBE42624.1